Vitamin B6 metabolism in Ligilactobacillus salivarius
Subsystem of Lactobacillus salivarius strain CCuG47826 (Tjmoutinho/Lactobacillus), a genome-scale metabolic model of Ligilactobacillus salivarius. It holds 7 reactions and 5 genes.
The model file names no subsystems; reactions are grouped by the subsystem or pathway that their identifiers have in BiGG, VMH, KEGG or MetaCyc, so a group may be only a fragment of its pathway.

reaction | equation | compartment | EC | gene rule | PMID
rxn01331_c: D-erythrose 4-phosphate:NAD+ oxidoreductase | H2O + NAD + D-Erythrose4-phosphate -> NADH + 2 H+ + 4-Phosphoerythronate | cytosol | 1.2.1.72 | 1624__SBML_DOT<SBML_DOT__peg_._439 | -
rxn00124_c: ATP:pyridoxal 5'-phosphotransferase | ATP + Pyridoxal <-> ADP + Pyridoxal phosphate + H+ | cytosol | 2.7.1.35 | 1624__SBML_DOT<SBML_DOT__peg_._1003 or 1624__SBML_DOT<SBML_DOT__peg_._870 | -
rxn03446_c: O-Phospho-4-hydroxy-L-threonine phospho-lyase (adding water) | H2O + 4-(Phosphonooxy)-threonine -> Phosphate + 4-Hydroxy-L-threonine | cytosol | 4.2.3.1 | 1624__SBML_DOT<SBML_DOT__peg_._873 | -
rxn01396_c: ATP:pyridoxine 5'-phosphotransferase | ATP + Pyridoxol <-> ADP + H+ + Pyridoxine phosphate | cytosol | 2.7.1.-, 2.7.1.35 | 1624__SBML_DOT<SBML_DOT__peg_._1003 or 1624__SBML_DOT<SBML_DOT__peg_._870 | -
rxn01807_c: ATP:pyridoxal 5'-phosphotransferase | ATP + PM <-> ADP + H+ + Pyridoxamine phosphate | cytosol | 2.7.1.35 | 1624__SBML_DOT<SBML_DOT__peg_._1003 or 1624__SBML_DOT<SBML_DOT__peg_._870 | -
rxn03445_c: O-Phospho-4-hydroxy-L-threonine:2-oxoglutarate aminotransferase | 2-Oxoglutarate + 4-(Phosphonooxy)-threonine <-> L-Glutamate + 2-Oxo-3-hydroxy-4-phosphobutanoate | cytosol | 2.6.1.52 | 1624__SBML_DOT<SBML_DOT__peg_._1354 | -
rxn05144_c: Pyridoxal 5-phosphate synthase | L-Glutamine + Glyceraldehyde3-phosphate + D-Ribulose5-phosphate -> 3 H2O + Phosphate + Pyridoxal phosphate + L-Glutamate + H+ | cytosol | - | - | -

Genes: 1624__SBML_DOT<SBML_DOT__peg_._439, 1624__SBML_DOT<SBML_DOT__peg_._1003, 1624__SBML_DOT<SBML_DOT__peg_._870, 1624__SBML_DOT<SBML_DOT__peg_._873, 1624__SBML_DOT<SBML_DOT__peg_._1354